One subsystem of gapfilled_cpd00149_c0 (C-CoMP-STC/GEM-mit1002), a genome-scale metabolic model of an organism or community that the file does not name: 79 reactions and 54 genes.
The model file names no subsystems; reactions are grouped by the subsystem or pathway that their identifiers have in BiGG, VMH, KEGG or MetaCyc, so a group may be only a fragment of its pathway.

1. XTP pyrophosphohydrolase, EC 3.6.1.-, 3.6.1.19, 3.6.1.66
   H2O + XTP → PPi + 2 H+ + XMP  (cytosol)
   Genes: 916

2. Xanthosine-5'-phosphate:L-glutamine amido-ligase (AMP-forming), EC 6.3.5.2
   H2O + ATP + L-Glutamine + XMP → PPi + AMP + L-Glutamate + 3 H+ + GMP  (cytosol)
   Genes: 2680 or 2680

3. Guanosine 5'-monophosphate phosphohydrolase, EC 3.1.3.5
   H2O + GMP → Phosphate + Guanosine  (cytosol)
   Genes: 684 or 849 or 498

4. Guanosine ribohydrolase, EC 3.2.2.1, 3.2.2.8
   H2O + Guanosine ⇌ D-Ribose + Guanine  (cytosol)
   Genes: 2886

5. Xanthosine ribohydrolase, EC 3.2.2.1, 3.2.2.8
   H2O + Xanthosine ⇌ D-Ribose + XAN  (cytosol)
   Genes: 2886

6. Inosine ribohydrolase, EC 3.2.2.1, 3.2.2.2, 3.2.2.8
   H2O + Inosine ⇌ D-Ribose + HYXN  (cytosol)
   Genes: 2886

7. IMP:diphosphate phospho-D-ribosyltransferase, EC 2.4.2.8
   PRPP + HYXN → PPi + H+ + IMP  (cytosol)
   Genes: 1584

8. IMP:L-aspartate ligase (GDP-forming), EC 6.3.4.4
   GTP + L-Aspartate + IMP → Phosphate + GDP + 2 H+ + Adenylosuccinate  (cytosol)
   Genes: 516

9. N6-(1,2-dicarboxyethyl)AMP AMP-lyase (fumarate-forming), EC 4.3.2.2
   Adenylosuccinate ⇌ AMP + Fumarate  (cytosol)
   Genes: 1750 or 1750

10. 1-(5'-Phosphoribosyl)-5-amino-4-(N-succinocarboxamide)-imidazole AMP-lyase, EC 4.3.2.2
   SAICAR ⇌ H+ + Fumarate + AICAR  (cytosol)
   Genes: 1750

11. 1-(5'-Phosphoribosyl)-5-amino-4-imidazolecarboxamide:pyrophosphate phosphoribosyltransferase, EC 2.4.2.7
   PPi + H+ + AICAR ⇌ PRPP + 5-Amino-4-imidazolecarboxyamide  (cytosol)
   Genes: 2569

12. AMP:diphosphate phospho-D-ribosyltransferase, EC 2.4.2.7, 2.4.2.8
   PRPP + Adenine → PPi + AMP + H+  (cytosol)
   Genes: 2569

13. 5-phosphoribosylamine:diphosphate phospho-alpha-D-ribosyltransferase (glutamate-amidating), EC 2.4.2.14
   H2O + L-Glutamine + PRPP → PPi + L-Glutamate + H+ + 5-Phosphoribosylamine  (cytosol)
   Genes: 2439

14. 5-Phospho-D-ribosylamine:glycine ligase (ADP-forming), EC 6.3.4.13
   ATP + Glycine + 5-Phosphoribosylamine → ADP + Phosphate + H+ + GAR  (cytosol)
   Genes: 3840

15. 10-Formyltetrahydrofolate:5'-phosphoribosylglycinamide formyltransferase, EC 2.1.2.2
   10-Formyltetrahydrofolate + GAR ⇌ H+ + Tetrahydrofolate + N-Formyl-GAR  (cytosol)
   Genes: 2135

16. 10-Formyltetrahydrofolate:5'-phosphoribosyl-5-amino-4-imidazolecarboxamide formyltransferase, EC 2.1.2.3
   10-Formyltetrahydrofolate + AICAR ⇌ Tetrahydrofolate + FAICAR  (cytosol)
   Genes: 3838

17. IMP 1,2-hydrolase (decyclizing), EC 2.1.2.3, 3.5.4.10
   H2O + IMP ⇌ FAICAR  (cytosol)
   Genes: 3838

18. 5'-Phosphoribosylformylglycinamide:L-glutamine amido-ligase (ADP-forming), EC 6.3.5.3
   H2O + ATP + L-Glutamine + N-Formyl-GAR → ADP + Phosphate + L-Glutamate + H+ + 5'-Phosphoribosylformylglycinamidine  (cytosol)
   Genes: 1000 and 1000

19. 2-(Formamido)-N1-(5-phosphoribosyl)acetamidine cyclo-ligase (ADP-forming), EC 6.3.3.1
   ATP + 5'-Phosphoribosylformylglycinamidine → ADP + Phosphate + H+ + AIR  (cytosol)
   Genes: 2134

20. 5-amino-1-(5-phospho-D-ribosyl)imidazole:carbon-dioxide ligase (ADP-forming), EC 6.3.4.18
   ATP + H2CO3 + AIR → ADP + Phosphate + H+ + 5-phosphoribosyl-5-carboxyaminoimidazole  (cytosol)
   Genes: 506

21. 5-carboxyamino-1-(5-phospho-D-ribosyl)imidazole carboxymutase, EC 5.4.99.18
   5-phosphoribosyl-5-carboxyaminoimidazole ⇌ 5'-Phosphoribosyl-4-carboxy-5-aminoimidazole  (cytosol)
   Genes: 505

22. 1-(5-Phosphoribosyl)-5-amino-4-carboxyimidazole:L-aspartate ligase (ADP-forming), EC 6.3.2.6
   ATP + L-Aspartate + 5'-Phosphoribosyl-4-carboxy-5-aminoimidazole → ADP + Phosphate + H+ + SAICAR  (cytosol)
   Genes: 2120

23. GMP:diphosphate 5-phospho-alpha-D-ribosyltransferase, EC 2.4.2.22, 2.4.2.7, 2.4.2.8
   PRPP + Guanine → PPi + H+ + GMP  (cytosol)
   Genes: 1584

24. ATP:GMP phosphotransferase, EC 2.7.4.8
   ATP + H+ + GMP ⇌ ADP + GDP  (cytosol)
   Genes: 101

25. Inosine 5'-monophosphate phosphohydrolase, EC 3.1.3.5, 3.1.3.99
   H2O + IMP → Phosphate + Inosine  (cytosol)
   Genes: 849 or 498 or 684

26. IMP:NAD+ oxidoreductase, EC 1.1.1.205
   H2O + NAD + IMP ⇌ NADH + H+ + XMP  (cytosol)
   Genes: 2681

27. Xanthosine 5'-phosphate phosphohydrolase, EC 3.1.3.5
   H2O + XMP → Phosphate + Xanthosine  (cytosol)
   Genes: 684 or 849 or 498

28. hypoxanthine:NAD+ oxidoreductase, EC 1.17.1.4
   H2O + NAD + HYXN ⇌ NADH + H+ + XAN  (cytosol)
   Genes: 1511 or 1511 or 1510 or 2831

29. xanthine:NAD+ oxidoreductase, EC 1.1.1.204, 1.17.1.4
   H2O + NAD + XAN → NADH + H+ + Urate  (cytosol)
   Genes: 2831 or (1510 and 1511 and 1511)

30. Urate:oxygen oxidoreductase, EC 1.7.3.3
   H2O + O2 + Urate → H2O2 + 5-Hydroxyisourate  (cytosol)

31. 5-Hydroxyisourate amidohydrolase, EC 3.5.2.17
   H2O + 5-Hydroxyisourate → H+ + 5-Hydroxy-2-oxo-4-ureido-2,5-dihydro-1H-imidazole-5-carboxylate  (cytosol)
   Genes: 1507

32. 5-hydroxy-2-oxo-4-ureido-2,5-dihydro-1H-imidazole-5-carboxylate carboxy-lyase [(S)-allantoin-forming], EC 4.1.1.97
   H+ + 5-Hydroxy-2-oxo-4-ureido-2,5-dihydro-1H-imidazole-5-carboxylate → CO2 + (S)-(+)-allantoin  (cytosol)
   Genes: 1508

33. (S)(+)-Allantoin amidohydrolase, EC 3.5.2.5
   H2O + (S)-(+)-allantoin → H+ + Allantoate  (cytosol)

34. allantoate amidinohydrolase (decarboxylating), EC 3.5.3.9
   H2O + 2 H+ + Allantoate ⇌ CO2 + NH3 + Ureidoglycine  (cytosol)

35. rxn04457
   5-Hydroxy-2-oxo-4-ureido-2,5-dihydro-1H-imidazole-5-carboxylate → CO2 + (R)-Allantoin  (cytosol)

36. urate,NADH:oxygen oxidoreductase (5-hydroxyisourate forming), EC 1.14.13.113
   NADH + O2 + H+ + Urate → H2O + NAD + 5-Hydroxyisourate  (cytosol)

37. Adenine aminohydrolase, EC 3.5.4.2
   H2O + H+ + Adenine ⇌ NH3 + HYXN  (cytosol)

38. inosine:phosphate alpha-D-ribosyltransferase, EC 2.4.2.1, 2.4.2.15
   HYXN + Ribose 1-phosphate → Phosphate + Inosine  (cytosol)

39. Guanine aminohydrolase, EC 3.5.4.3
   H2O + H+ + Guanine → NH3 + XAN  (cytosol)
   Genes: 1506

40. guanosine:phosphate alpha-D-ribosyltransferase, EC 2.4.2.1, 2.4.2.15
   Guanine + Ribose 1-phosphate → Phosphate + Guanosine  (cytosol)

41. ATP:AMP phosphotransferase, EC 2.7.4.3
   ATP + AMP + H+ ⇌ 2 ADP  (cytosol)
   Genes: 2561

42. ATP:GDP phosphotransferase, EC 2.7.4.6
   ATP + GDP ⇌ ADP + GTP  (cytosol)
   Genes: 2695

43. Adenosine 5'-monophosphate phosphohydrolase, EC 3.1.3.5
   H2O + AMP → Phosphate + Adenosine  (cytosol)
   Genes: 684 or 3870

44. Adenosine aminohydrolase, EC 3.5.4.4
   H2O + H+ + Adenosine → NH3 + Inosine  (cytosol)
   Genes: 1516 or 2845

45. Adenosine:phosphate alpha-D-ribosyltransferase, EC 2.4.2.1
   Phosphate + Adenosine ⇌ Adenine + Ribose 1-phosphate  (cytosol)

46. P1,P4-bis(5'-adenosyl)-tetraphosphate nucleotidebisphosphohydrolase, EC 3.6.1.41
   H2O + AppppA → 2 ADP  (cytosol)
   Genes: 759

47. GDP phosphohydrolase, EC 3.6.1.42, 3.6.1.5, 3.6.1.6
   H2O + GDP → Phosphate + 2 H+ + GMP  (cytosol)
   Genes: 476

48. ADPribose ribophosphohydrolase, EC 3.6.1.-, 3.6.1.13, 3.6.1.21
   H2O + ADPribose → AMP + 2 H+ + ribose-5-phosphate  (cytosol)
   Genes: 651 or 1417

49. 2'-Deoxyadenosine 5'-diphosphate:oxidized-thioredoxin 2'-oxidoreductase, EC 1.17.4.1
   ADP + trdrd → H2O + dADP + trdox  (cytosol)
   Genes: 2111 or 2110

50. ATP:dAMP phosphotransferase, EC 2.7.4.11, 2.7.4.3
   ATP + H+ + dAMP ⇌ ADP + dADP  (cytosol)
   Genes: 2561

51. dATP:pyruvate 2-O-phosphotransferase, EC 2.7.1.40
   Pyruvate + dATP ⇌ Phosphoenolpyruvate + H+ + dADP  (cytosol)
   Genes: 2326

52. dGTP:pyruvate 2-O-phosphotransferase, EC 2.7.1.40
   Pyruvate + dGTP ⇌ Phosphoenolpyruvate + H+ + dGDP  (cytosol)
   Genes: 2326

53. ATP:(d)GMP phosphotransferase, EC 2.7.4.12, 2.7.4.8
   ATP + H+ + dGMP ⇌ ADP + dGDP  (cytosol)
   Genes: 101

54. ATP:dGDP phosphotransferase, EC 2.7.4.6
   ATP + dGDP ⇌ ADP + dGTP  (cytosol)
   Genes: 2695

55. dGTP triphosphohydrolase, EC 3.1.5.1
   H2O + dGTP ⇌ Deoxyguanosine + Triphosphate  (cytosol)
   Genes: 2224

56. 2'-Deoxyguanosine 5'-triphosphate diphosphohydrolase, EC 3.6.1.-, 3.6.1.19
   H2O + dGTP → PPi + 2 H+ + dGMP  (cytosol)
   Genes: 775

57. 2'-Deoxyguanosine 5'-monophosphate phosphohydrolase, EC 3.1.3.5
   H2O + dGMP → Phosphate + Deoxyguanosine  (cytosol)
   Genes: 684 or 849 or 498

58. ATP:dADP phosphotransferase, EC 2.7.4.6
   ATP + dADP ⇌ ADP + dATP  (cytosol)
   Genes: 2695

59. ATP:sulfate adenylyltransferase, EC 2.7.7.4
   ATP + Sulfate → PPi + APS  (cytosol)
   Genes: 1235 or 1232

60. ATP:adenylylsulfate 3'-phosphotransferase, EC 2.7.1.25
   ATP + APS → ADP + 3-phosphoadenylylsulfate + H+  (cytosol)
   Genes: 1234

61. GTP:pyruvate 2-O-phosphotransferase, EC 2.7.1.40
   Pyruvate + GTP → GDP + Phosphoenolpyruvate + H+  (cytosol)
   Genes: 2326

62. ATP:GTP 3'-diphosphotransferase, EC 2.7.6.5
   ATP + GTP → AMP + 2 H+ + Guanosine 5'-triphosphate,3'-diphosphate  (cytosol)
   Genes: 103 or 774

63. Guanosine 3'-diphosphate 5'-triphosphate 5'-phosphohydrolase, EC 3.6.1.11, 3.6.1.40
   H2O + Guanosine 5'-triphosphate,3'-diphosphate → Phosphate + H+ + Guanosine 3',5'-bis(diphosphate)  (cytosol)
   Genes: 498

64. guanosine-3',5'-bis(diphosphate) 3'-diphosphohydrolase, EC 3.1.7.2
   H2O + Guanosine 3',5'-bis(diphosphate) → PPi + GDP  (cytosol)
   Genes: 103

65. ATP diphosphate-lyase (cyclizing; 3',5'-cyclic-AMP-forming), EC 4.6.1.1
   ATP → PPi + H+ + cAMP  (cytosol)
   Genes: 404 or 2823

66. Adenosine 3',5'-phosphate 5'-nucleotidohydrolase, EC 3.1.4.17, 3.1.4.53
   H2O + cAMP ⇌ AMP + H+  (cytosol)
   Genes: 653

67. GTP phosphohydrolase (vesicle-releasing), EC 3.6.1.15, 3.6.1.5, 3.6.5.1
   H2O + GTP → Phosphate + GDP + H+  (cytosol)
   Genes: 481

68. 2'-Deoxyadenosine 5'-monophosphate phosphohydrolase, EC 3.1.3.5
   H2O + dAMP → Phosphate + Deoxyadenosine  (cytosol)
   Genes: 684 or 849 or 498

69. Deoxyadenosine aminohydrolase, EC 3.5.4.4
   H2O + H+ + Deoxyadenosine → NH3 + Deoxyinosine  (cytosol)
   Genes: 1516 or 2845

70. GTP diphosphohydrolase (diphosphate-forming), EC 3.6.1.19, 3.6.1.8
   H2O + GTP → PPi + 2 H+ + GMP  (cytosol)
   Genes: 775

71. 2'-Deoxyguanosine 5'-diphosphate:oxidized-thioredoxin 2'-oxidoreductase, EC 1.17.4.1
   GDP + trdrd → H2O + dGDP + trdox  (cytosol)
   Genes: 2127 or 500 or 1266 or 2111 or 2110

72. ATP diphosphohydrolase (diphosphate-forming), EC 3.6.1.8
   H2O + ATP → PPi + AMP + 2 H+  (cytosol)
   Genes: 775

73. ATP:dIDP phosphotransferase, EC 2.7.4.6
   ATP + dIDP ⇌ ADP + dITP  (cytosol)
   Genes: 2695

74. 2'-Deoxyinosine-5'-triphosphate pyrophosphohydrolase, EC 3.6.1.-, 3.6.1.19
   H2O + dITP → PPi + 2 H+ + dIMP  (cytosol)
   Genes: 916

75. (S)-ureidoglycolate amidohydrolase (decarboxylating), EC 3.5.1.116, 3.5.3.19
   H2O + 2 H+ + Ureidoglycolate → CO2 + 2 NH3 + Glyoxalate  (cytosol)

76. adenosine 3'-phosphate phosphohydrolase, EC 3.1.3.6
   H2O + 3'-AMP → Phosphate + Adenosine  (cytosol)

77. Inosine 5'-triphosphate pyrophosphohydrolase, EC 3.6.1.-, 3.6.1.19, 3.6.1.8
   H2O + ITP → PPi + 2 H+ + IMP  (cytosol)
   Genes: 916

78. ATP:IDP phosphotransferase, EC 2.7.4.6
   ATP + IDP ⇌ ADP + ITP  (cytosol)
   Genes: 2695

79. ITP phosphohydrolase, EC 3.6.1.-, 3.6.1.15, 3.6.1.5
   H2O + ITP → Phosphate + H+ + IDP  (cytosol)
   Genes: 3869

Genes: 1584, 1750, 2569, 1511, 1510, 2831, 916, 653, 1234, 103, 2561, 684, 849, 498, 2326, 2680, 2886, 2439, 2695, 3870, 516, 2224, 759, 101, 2120, 476, 3838, 505, 651, 1417, 3840, 2111, 2110, 1235, 1232, 774, 404, 2823, 2134, 2681, 481, 775, 1000, 3869, 2127, 500, 1266, 1507, 1506, 506, 2135, 1516, 2845, 1508

Subsystem: Purine metabolism